fwgem Ectocarpus sp6 SP: phosphatidylcholine biosynthesis I
Organism: Ectocarpus
3 reactions and 12 genes.

1. choline kinase
   choline + ATP => H+ + phosphocholine + ADP  (cytosol)
   Genes: (Ecto_sp6_S_contig49_12998_1) or (Ecto_sp6_S_contig21_6547_1) or (Ecto_sp6_S_contig54_14007_1) or (Ecto_sp6_S_contig119_1900_1) or (Ecto_sp6_S_contig86_17713_1 and Ecto_sp6_S_contig87_17849_1 and Ecto_sp6_S_contig54_14007_1 and Ecto_sp6_S_contig86_17712_1)

2. CTP:choline-phosphate cytidylyltransferase
   CTP + phosphocholine + H+ => CDP-choline + diphosphate  (cytosol)
   Genes: (Ecto_sp6_S_contig13_2764_1) or (Ecto_sp6_S_contig72_16392_1)

3. diacylglycerol cholinephosphotransferase
   a 1,2-diacyl-sn-glycerol + CDP-choline <=> a phosphatidylcholine + CMP + H+  (cytosol)
   Genes: (Ecto_sp6_S_contig139_3379_1 and Ecto_sp6_S_contig159_4363_1) or (Ecto_sp6_S_contig31_9432_1)

Genes: Ecto_sp6_S_contig13_2764_1, Ecto_sp6_S_contig72_16392_1, Ecto_sp6_S_contig49_12998_1, Ecto_sp6_S_contig21_6547_1, Ecto_sp6_S_contig54_14007_1, Ecto_sp6_S_contig119_1900_1, Ecto_sp6_S_contig86_17713_1, Ecto_sp6_S_contig87_17849_1, Ecto_sp6_S_contig86_17712_1, Ecto_sp6_S_contig139_3379_1, Ecto_sp6_S_contig159_4363_1, Ecto_sp6_S_contig31_9432_1